One subsystem of Treponema_bryantii_NK4A124_[TrebryNK4A124_FD]-draft (thh32/MiMiC2), a genome-scale metabolic model of Treponema bryantii NK4A124: 7 reactions and 3 genes.

reaction | equation | compartment | EC | gene rule | PMID
L-Cysteine hydrogen-sulfide-lyase (deaminating; pyruvate-forming) | H2O + L-Cysteine → H+ + Pyruvate + NH3 + H2S | cytosol | 4.4.1.1, 4.2.1.15 | scaffold00004_261144_259882 or scaffold00008_64523_63450 or scaffold00008_61038_59866 | -
L-Cystine L-Cysteine-lyase (deaminating) | H2O + L-Cystine ⇌ Pyruvate + NH3 + Thiocysteine | cytosol | 4.4.1.1, 4.2.1.15 | scaffold00004_261144_259882 or scaffold00008_64523_63450 or scaffold00008_61038_59866 | -
Cystathionine L-homocysteine-lyase (deaminating) | H2O + Cystathionine → Pyruvate + NH3 + Homocysteine | cytosol | 4.4.1.13, 4.4.1.6, 4.4.1.8 | scaffold00008_61038_59866 | -
Selenocystathionine L-homocysteine-lyase (deaminating) | H2O + Selenocystathionine → Pyruvate + NH3 + Selenohomocysteine | cytosol | 4.4.1.13, 4.4.1.6, 4.4.1.8 | scaffold00008_61038_59866 | -
S-Alkyl-L-cysteine alkylthiol-lyase (deaminating) | H+ + H2O + S-Alkyl-L-cysteine → Pyruvate + NH3 + Alkyl thiol | cytosol | 4.4.1.13, 4.4.1.6, 4.4.1.8 | scaffold00008_61038_59866 | -
RS-CH2-CH(NH3+)COO- thiol-lyase (deaminating) | H+ + H2O + S-Aryl-L-cysteine → Pyruvate + NH3 + RSH | cytosol | 4.4.1.13, 4.4.1.6, 4.4.1.8 | scaffold00008_61038_59866 | -
L-cystathionine L-homocysteine-lyase (deaminating; pyruvate-forming) | H2O + (2R)-2-azaniumyl-4-{[(2R)-2-azaniumyl-2-carboxylatoethyl]sulfanyl}butanoate → Pyruvate + NH3 + Homocysteine | cytosol | 4.4.1.13, 4.4.1.6, 4.4.1.8 | scaffold00008_61038_59866 | -

Genes: scaffold00004_261144_259882, scaffold00008_64523_63450, scaffold00008_61038_59866

Subsystem: felinine and 3-methyl-3-sulfanylbutan-1-ol biosynthesis